Oxidative Phosphorylation in Corynebacterium jeikeium K411
Subsystem of KBase model GCF_000006605.1, a genome-scale metabolic model of Corynebacterium jeikeium K411. It holds 7 reactions and 10 genes.
The model file names no subsystems; reactions are grouped by the subsystem or pathway that their identifiers have in BiGG, VMH, KEGG or MetaCyc, so a group may be only a fragment of its pathway.

- FADH2 + Ubiquinone-8 => FAD + H+ + Ubiquinol-8 in the cytosol. succinate dehyrdogenase, encoded by JK_RS09840 and JK_RS09845.
- NADH + H+ + 2-Demethylmenaquinone 8 => NAD + 2-Demethylmenaquinol 8 in the cytosol. quinone reductase (EC 1.6.5.2, 1.6.5.3), encoded by JK_RS10720 and JK_RS04760.
- NADH [cytosol] + NADP [cytosol] + 2 H+ [extracellular space] <=> NAD [cytosol] + NADPH [cytosol] + 2 H+ [cytosol]. NAD(P) transhydrogenase (EC 1.6.1.1), encoded by JK_RS06560.
- L-Lactate + Ubiquinone-8 => Pyruvate + Ubiquinol-8 in the cytosol. lactate oxidation (EC 1.1.2.3), encoded by JK_RS08700 and JK_RS00585.
- NADH + H+ + Menaquinone 8 => NAD + Menaquinol 8 in the cytosol. NADH dehydrogenase (menaquinone-8 & 0 protons) (EC 1.6.5.3), encoded by JK_RS10720 and JK_RS04760.
- 0.5 O2 [cytosol] + 2 H+ [cytosol] + Menaquinol 8 [cytosol] => H2O [cytosol] + 2 H+ [extracellular space] + Menaquinone 8 [cytosol]. cytochrome oxidase bd (menaquinol-8: 2 protons), encoded by JK_RS03770 or JK_RS03765 or JK_RS09850.
- L-Lactate + Menaquinone 8 => Pyruvate + Menaquinol 8 in the cytosol. L-Lactate dehydrogenase (menaquinone) (EC 1.1.2.3), encoded by JK_RS08700 and JK_RS00585.

Genes: JK_RS09840, JK_RS09845, JK_RS10720, JK_RS04760, JK_RS06560, JK_RS08700, JK_RS00585, JK_RS03770, JK_RS03765, JK_RS09850